One subsystem of S9_minglc_871_04-11-2021 (andreas-wagner-uzh/community-assembly-2022), a genome-scale metabolic model of an organism or community that the file does not name: 3 reactions.
The model file names no subsystems; reactions are grouped by the subsystem or pathway that their identifiers have in BiGG, VMH, KEGG or MetaCyc, so a group may be only a fragment of its pathway.

- NADPH + H+ + Biliverdin → NADP + Bilirubin in the cytosol. Bilirubin:NADP+ oxidoreductase, no gene assigned.
- S-Adenosyl-L-methionine + Cobalt-precorrin 6B → S-Adenosyl-homocysteine + Cobalt-precorrin 7 in the cytosol. rxn07588, no gene assigned.
- ATP + H+ + cbi → Triphosphate + adocbi in the cytosol. ATP:cobinamide Cobeta-adenosyltransferase, no gene assigned.

Subsystem: Porphyrin and chlorophyll metabolism